Glyoxylate and dicarboxylate metabolism in Enterococcus faecium 1230933
Subsystem of AGORA2 Enterococcus faecium 1230933, a genome-scale metabolic model of Enterococcus faecium 1230933, version 2.01. It holds 7 reactions and 9 genes.

reaction | equation | compartment | EC | gene rule | PMID
2-Hydroxy-3-oxoadipate glyoxylate-lyase (carboxylating) | 2-Hydroxy-3-oxoadipate + Carbon dioxide <-> 2-Oxoglutarate + glyoxylate + proton | cytosol | - | EFPG_RS10120 | -
Formamide hydro-lyase | Formamide <-> hydrogen cyanide + Water | cytosol | - | EFPG_RS12830 | -
Glycoaldehyde:CO2 ligase | Carbon dioxide + glycolaldehyde -> proton + 3-hydroxypyruvate | cytosol | 4.1.1.40 | EFPG_RS03330 or WP_002296337.1 | -
lacaldehyde reductase (S-propane-1,2-diol forming) | proton + (S)-lactaldehyde + Nicotinamide adenine dinucleotide - reduced <-> (S)-propane-1,2-diol + Nicotinamide adenine dinucleotide | cytosol | 1.1.1.77 | (EFPG_RS04845 or WP_002294171.1) or (EFPG_RS04845 or WP_002294171.1) | -
Phosphoglycolate Phosphatase | 2-phosphonatoglycolate(3-) + Water -> glycolate + hydrogenphosphate | cytosol | 3.1.3.18 | E6A31_RS07365 [WP_002295196.1] | -
tartronate semialdehyde reductase irreversible | 2-Hydroxy-3-oxopropanoate + proton + Nicotinamide adenine dinucleotide - reduced -> D-glycerate + Nicotinamide adenine dinucleotide | cytosol | - | (EFPG_RS11505 or E6A31_RS04250 [WP_002287606.1]) or (EFPG_RS11505 or E6A31_RS04250 [WP_002287606.1]) | -
tartronate semialdehyde reductase, NADP | 2-Hydroxy-3-oxopropanoate + proton + Nicotinamide adenine dinucleotide phosphate - reduced <-> D-glycerate + Nicotinamide adenine dinucleotide phosphate | cytosol | 1.1.1.60 | (E6A31_RS04250 [WP_002287606.1] or EFPG_RS11505) or (E6A31_RS04250 [WP_002287606.1] or EFPG_RS11505) | -

Genes: EFPG_RS10120, EFPG_RS12830, EFPG_RS03330, WP_002296337.1, EFPG_RS04845, WP_002294171.1, E6A31_RS07365, EFPG_RS11505, E6A31_RS04250